Cardiolipin Biosynthesis CL(14:0/14:1(9Z)/18:1(11Z)/20:0) (SMP0096376, PW097399)

Organism: Drosophila melanogaster
Category: Metabolic

Description
Cardiolipin (CL) is an important component of the inner mitochondrial membrane where it constitutes about 20% of the total lipid composition. It is essential for the optimal function of numerous enzymes that are involved in mitochondrial energy metabolism (Wikipedia). Cardiolipin biosynthesis occurs mainly in the mitochondria, but there also exists an alternative synthesis route for CDP-diacylglycerol that takes place in the endoplasmic reticulum. This second route may supplement this pathway. All membrane-localized enzymes are coloured dark green in the image. First, dihydroxyacetone phosphate (or glycerone phosphate) from glycolysis is used by the cytosolic enzyme glycerol-3-phosphate dehydrogenase [NAD(+)] to synthesize sn-glycerol 3-phosphate. Second, the mitochondrial outer membrane enzyme glycerol-3-phosphate acyltransferase esterifies an acyl-group to the sn-1 position of sn-glycerol 3-phosphate to form 1-acyl-sn-glycerol 3-phosphate (lysophosphatidic acid or LPA). Third, the enzyme 1-acyl-sn-glycerol-3-phosphate acyltransferase converts LPA into phosphatidic acid (PA or 1,2-diacyl-sn-glycerol 3-phosphate) by esterifying an acyl-group to the sn-2 position of the glycerol backbone. PA is then transferred to the inner mitochondrial membrane to continue cardiolipin synthesis. Fourth, magnesium-dependent phosphatidate cytidylyltransferase catalyzes the conversion of PA into CDP-diacylglycerol. Fifth, CDP-diacylglycerol--glycerol-3-phosphate 3-phosphatidyltransferase synthesizes phosphatidylglycerophosphate (PGP). Sixth, phosphatidylglycerophosphatase and protein-tyrosine phosphatase dephosphorylates PGP to form phosphatidylglycerol (PG). Last, cardiolipin synthase catalyzes the synthesis of cardiolipin by transferring a phosphatidyl group from a second CDP-diacylglycerol to PG. It requires a divalent metal cation cofactor.

Steps
1. NADH + Dihydroxyacetone phosphate + Hydrogen Ion => NAD + Glycerol 3-phosphate; catalyst: Glycerol-3-phosphate dehydrogenase [NAD(+)], cytoplasmic (Gpdh)
2. Tetradecanoyl-CoA + Glycerol 3-phosphate => Coenzyme A + LPA(14:0/0:0); catalyst: BcDNA.GH07066 (mino)
3. LPA(14:0/0:0) + Myristoleoyl-CoA => Coenzyme A + PA(14:0/14:1(9Z)); catalyst: 1-acyl-sn-glycerol-3-phosphate acyltransferase (Agpat1)
4. Transport: PA(14:0/14:1(9Z)) [Mitochondrial Outer Membrane] => PA(14:0/14:1(9Z)) [Mitochondrial Inner Membrane]
5. PA(14:0/14:1(9Z)) + Cytidine triphosphate => CDP-DG(14:0/14:1(9Z)) + Pyrophosphate; catalyst: Phosphatidate cytidylyltransferase (CdsA-RA); EC 2.7.7.41
6. CDP-DG(14:0/14:1(9Z)) + Glycerol 3-phosphate => Cytidine monophosphate + PGP(14:0/14:1(9Z)); catalyst: CDP-diacylglycerol--glycerol-3-phosphate 3-phosphatidyltransferase (PL D); EC 2.7.8.5
7. Water + PGP(14:0/14:1(9Z)) => PG(14:0/14:1(9Z)) + Phosphate; catalyst: Phosphatidylglycerophosphatase and protein-tyrosine phosphatase 1 (PTPMT1)
8. PG(14:0/14:1(9Z)) + CDP-DG(18:1(11Z)/20:0) => Cytidine monophosphate + CL(14:0/14:1(9Z)/18:1(11Z)/20:0); catalyst: Probable cardiolipin synthase (CMP-forming) (CLS)

Linked pathways
Glycolysis via Dihydroxyacetone phosphate

Proteins
Phosphatidate cytidylyltransferase (CdsA-RA, B6IDT4); BcDNA.GH07066 (mino, Q9Y137); 1-acyl-sn-glycerol-3-phosphate acyltransferase (Agpat1, Q9VYJ4); Glycerol-3-phosphate dehydrogenase [NAD(+)], cytoplasmic (Gpdh, Q9VML0); CDP-diacylglycerol--glycerol-3-phosphate 3-phosphatidyltransferase (PL D, Q9VE36); Phosphatidylglycerophosphatase and protein-tyrosine phosphatase 1 (PTPMT1, Q9VCI6); Probable cardiolipin synthase (CMP-forming) (CLS, Q9VBN4)

Metabolites
CDP-DG(14:0/14:1(9Z)); CDP-DG(18:1(11Z)/20:0); CL(14:0/14:1(9Z)/18:1(11Z)/20:0); Coenzyme A; Cytidine monophosphate; Cytidine triphosphate; Dihydroxyacetone phosphate; Glycerol 3-phosphate; Hydrogen Ion; LPA(14:0/0:0); Myristoleoyl-CoA; NAD; NADH; PA(14:0/14:1(9Z)); PG(14:0/14:1(9Z)); PGP(14:0/14:1(9Z)); Phosphate; Pyrophosphate; Tetradecanoyl-CoA; Water